One subsystem of AGORA2 Enterococcus faecalis B2211, a genome-scale metabolic model of Enterococcus faecalis B2211, version 2.01: 11 reactions and 9 genes.

- ATP + NAD+ -> ADP + H+ + NADP+ in the cytosol. NAD Kinase (EC 2.7.1.23), encoded by SOC_RS15730.
- dTTP + NAD+ -> dTDP + H+ + NADP+ in the cytosol. NAD kinase (dTTP) (EC 2.7.1.23), encoded by SOC_RS15730.
- Hydrogen peroxide + H+ + NADH -> 2 H2O + NAD+ in the cytosol. NADH peroxidase, encoded by SOC_RS12615.
- phosphate + N-Ribosylnicotinamide <-> H+ + Nicotinamide + alpha-D-Ribose 1-phosphate in the cytosol. Purine-Nucleoside Phosphorylase (EC 2.4.2.-, 2.4.2.1), encoded by (SOC_RS04870 or SOC_RS04865) or SOC_RS04865.
- H2O + Nicotinamide -> Nicotinate + Ammonium in the cytosol. nicotinamidase (EC 3.5.1.19), encoded by SOC_RS18620.
- H+ + Nicotinate + 5-Phospho-alpha-D-ribose 1-diphosphate -> Nicotinate D-ribonucleotide + Diphosphate in the cytosol. NAPRTase (EC 2.4.2.11), encoded by SOC_RS15530.
- ATP + H+ + Nicotinate D-ribonucleotide -> Deamino-NAD+ + Diphosphate in the cytosol. Nicotinate-Nucleotide Adenylyltransferase (EC 2.7.7.1, 2.7.7.18), encoded by 1157385.3.2724_4.peg.
- ATP + Deamino-NAD+ + Ammonium -> AMP + H+ + NAD+ + Diphosphate in the cytosol. NAD synthase (nh3) (EC 6.3.1.5, 6.3.5.1), encoded by 1157385.3.2496.peg.
- 5,6-Dimethylbenzimidazole + Nicotinate D-ribonucleotide -> N1-(5-Phospho-alpha-D-ribosyl)-5,6-dimethylbenzimidazole + H+ + Nicotinate in the cytosol. Nicotinate-nucleotide dimethylbenzimidazole phosphoribosyltransferase (EC 2.4.2.21), no gene assigned.
- H+ + Nicotinate + alpha-D-Ribose 1-phosphate <-> Nicotinate D-ribonucleoside + phosphate in the cytosol. nucleotide phosphatase (EC 2.4.2.1), encoded by SOC_RS04865 or SOC_RS04870.
- H2O + Nicotinate D-ribonucleotide -> Nicotinate D-ribonucleoside + phosphate in the cytosol. Nicotinate D-Ribonucleotide Phosphohydrolase (EC 3.1.3.-, 3.1.3.5), encoded by SOC_RS04485.

Genes: SOC_RS15730, 1157385.3.2496.peg, SOC_RS15530, SOC_RS18620, 1157385.3.2724_4.peg, SOC_RS04865, SOC_RS04870, SOC_RS12615, SOC_RS04485

Subsystem: NAD metabolism